filtered-Reactions.tbl (DriesClose/Validation-PaRMMoSaHN): FUCDEGRA-NP
Organism: an organism or community that the file does not name
4 reactions and 2 genes.

1. 1,2-Ethanediol:NAD+ oxidoreductase (rxn01305_c0), EC 1.1.1.77
   NAD + 1,2-Ethanediol <=> H+ + NADH + Glycolaldehyde  (cytosol)
   Genes: BCPNCO_19285 or BCPNCO_19935

2. Propane-1,2-diol:NAD+ oxidoreductase (rxn01615_c0), EC 1.1.1.77
   NAD + 1,2-Propanediol <=> H+ + NADH + L-Lactaldehyde  (cytosol)
   Genes: BCPNCO_19285 or BCPNCO_19935

3. (S)-Propane-1,2-diol:NAD+ oxidoreductase (rxn15317_c0), EC 1.1.1.77
   NAD + (2S)-propane-1,2-diol <=> H+ + NADH + L-Lactaldehyde  (cytosol)
   Genes: BCPNCO_19285 or BCPNCO_19935

4. (R)-Propane-1,2-diol:NAD+ oxidoreductase (rxn02209_c0), EC 1.1.1.77
   NAD + (R)-1,2-Propanediol <=> H+ + NADH + D-Lactaldehyde  (cytosol)
   Genes: BCPNCO_19285 or BCPNCO_19935